Valine, leucine and isoleucine degradation in Apilactobacillus kunkeei
Subsystem of Lactobacillus kunkeei strain LAko (Tjmoutinho/Lactobacillus), a genome-scale metabolic model of Apilactobacillus kunkeei. It holds 3 reactions and 1 gene.
The model file names no subsystems; reactions are grouped by the subsystem or pathway that their identifiers have in BiGG, VMH, KEGG or MetaCyc, so a group may be only a fragment of its pathway.

1. acetyl-CoA:propanoyl-CoA 2-C-acetyltransferase (rxn00676_c), EC 2.3.1.16, 2.3.1.9
   Acetyl-CoA + Propionyl-CoA ⇌ CoA + 2-Methylacetoacetyl-CoA  (cytosol)
   Genes: 148814_._8_._peg_._70

2. L-leucine:NAD+ oxidoreductase(deaminating) (rxn00804_c), EC 1.4.1.9
   H2O + NAD + L-Leucine → NADH + NH3 + H+ + 4MOP  (cytosol)

3. L-Isoleucine:2-oxoglutarate aminotransferase (rxn01575_c), EC 2.6.1.42
   2-Oxoglutarate + L-Isoleucine → L-Glutamate + 3MOP  (cytosol)